One subsystem of EMBL GEMs Eubacterium dolichum DSM 3991, a genome-scale metabolic model of Eubacterium dolichum DSM 3991: 27 reactions and 18 genes.
The model file names no subsystems; reactions are grouped by the subsystem or pathway that their identifiers have in BiGG, VMH, KEGG or MetaCyc, so a group may be only a fragment of its pathway.

1. 2-Acyl-sn-glycero-3-phosphoethanolamine (n-C12:0) transporter via facilitated diffusion (periplasm)
   2-Acyl-sn-glycero-3-phosphoethanolamine (n-C12:0) [periplasm] => 2-Acyl-sn-glycero-3-phosphoethanolamine (n-C12:0) [cytosol]

2. 2-Acyl-sn-glycero-3-phosphoethanolamine (n-C14:0) transporter via facilitated diffusion (periplasm)
   2-Acyl-sn-glycero-3-phosphoethanolamine (n-C14:0) [periplasm] => 2-Acyl-sn-glycero-3-phosphoethanolamine (n-C14:0) [cytosol]

3. 2-Acyl-sn-glycero-3-phosphoethanolamine (n-C14:1) transporter via facilitated diffusion (periplasm)
   2-Acyl-sn-glycero-3-phosphoethanolamine (n-C14:1) [periplasm] => 2-Acyl-sn-glycero-3-phosphoethanolamine (n-C14:1) [cytosol]

4. 2-Acyl-sn-glycero-3-phosphoethanolamine (n-C16:0) transporter via facilitated diffusion (periplasm)
   2-Acyl-sn-glycero-3-phosphoethanolamine (n-C16:0) [periplasm] => 2-Acyl-sn-glycero-3-phosphoethanolamine (n-C16:0) [cytosol]

5. 2-Acyl-sn-glycero-3-phosphoethanolamine (n-C16:1) transporter via facilitated diffusion (periplasm)
   2-Acyl-sn-glycero-3-phosphoethanolamine (n-C16:1) [periplasm] => 2-Acyl-sn-glycero-3-phosphoethanolamine (n-C16:1) [cytosol]

6. 2-Acyl-sn-glycero-3-phosphoethanolamine (n-C18:0) transporter via facilitated diffusion (periplasm)
   2-Acyl-sn-glycero-3-phosphoethanolamine (n-C18:0) [periplasm] => 2-Acyl-sn-glycero-3-phosphoethanolamine (n-C18:0) [cytosol]

7. 2-Acyl-sn-glycero-3-phosphoethanolamine (n-C18:1) transporter via facilitated diffusion (periplasm)
   2-Acyl-sn-glycero-3-phosphoethanolamine (n-C18:1) [periplasm] => 2-Acyl-sn-glycero-3-phosphoethanolamine (n-C18:1) [cytosol]

8. 2-oxobutanoate transport out via proton symport (periplasm)
   2-Oxobutanoate [cytosol] + H+ [cytosol] => H+ [periplasm] + 2-Oxobutanoate [periplasm]

9. 4 hydroxyphenylacetate transport in via proton symport periplasm
   H+ [periplasm] + 4-Hydroxyphenylacetate [periplasm] => H+ [cytosol] + 4-Hydroxyphenylacetate [cytosol]
   Genes: EUBDOL_RS03315

10. D-alanyl-D-alanine (DalaDala) transport via ABC system (periplasm)
   ATP [cytosol] + H2O [cytosol] + D-Alanyl-D-alanine [periplasm] => ADP [cytosol] + D-Alanyl-D-alanine [cytosol] + H+ [cytosol] + Phosphate [cytosol]

11. Calcium transport via ABC system (periplasm), EC 3.6.3.8
   ATP [cytosol] + H2O [cytosol] + Calcium [periplasm] => ADP [cytosol] + Calcium [cytosol] + H+ [cytosol] + Phosphate [cytosol]
   Genes: EUBDOL_RS04825

12. Cellobiose transport via PEPPyr PTS
   Phosphoenolpyruvate [cytosol] + Cellobiose [extracellular space] => Pyruvate [cytosol] + 6pgg c [cytosol]
   Genes: (EUBDOL_RS10085 and ptsP and WP_040463831.1) or (EUBDOL_RS03750 and EUBDOL_RS03765 and EUBDOL_RS10085 and EUBDOL_RS10615 and ptsP) or (EUBDOL_RS03765 and EUBDOL_RS10085 and EUBDOL_RS00830 and ptsP and EUBDOL_RS07220)

13. D-arabinose transport via proton antiport (periplasm)
   H+ [periplasm] + D Arabinose [cytosol] => H+ [cytosol] + D Arabinose [periplasm]
   Genes: EUBDOL_RS05170

14. Sn-glycerol-3-phosphoethanolamine transport via ABC system (periplasm)
   ATP [cytosol] + H2O [cytosol] + Sn-Glycero-3-phosphoethanolamine [periplasm] => ADP [cytosol] + Sn-Glycero-3-phosphoethanolamine [cytosol] + H+ [cytosol] + Phosphate [cytosol]

15. Sn-glycerol-3-phosphoglycerol transport via ABC system (periplasm)
   ATP [cytosol] + H2O [cytosol] + Glycerophosphoglycerol [periplasm] => ADP [cytosol] + Glycerophosphoglycerol [cytosol] + H+ [cytosol] + Phosphate [cytosol]

16. H2O transport via diffusion (periplasm)
   H2O [periplasm] <=> H2O [cytosol]
   Genes: none (spontaneous)

17. L-methionine transport via ABC system (periplasm)
   ATP [cytosol] + H2O [cytosol] + L-Methionine [periplasm] => ADP [cytosol] + H+ [cytosol] + L-Methionine [cytosol] + Phosphate [cytosol]
   Genes: EUBDOL_RS08730 and EUBDOL_RS08735

18. Phosphatidylethanolamine transport via ABC system (n-C12:0, periplasm)
   ATP [cytosol] + H2O [cytosol] + Phosphatidylethanolamine (didodecanoyl, n-C12:0) [cytosol] => ADP [cytosol] + H+ [cytosol] + Phosphate [cytosol] + Phosphatidylethanolamine (didodecanoyl, n-C12:0) [periplasm]
   Genes: EUBDOL_RS02355 or EUBDOL_RS06495 or EUBDOL_RS04295

19. Phosphatidylethanolamine transport via ABC system (n-C14:0, periplasm)
   ATP [cytosol] + H2O [cytosol] + Phosphatidylethanolamine (ditetradecanoyl, n-C14:0) [cytosol] => ADP [cytosol] + H+ [cytosol] + Phosphate [cytosol] + Phosphatidylethanolamine (ditetradecanoyl, n-C14:0) [periplasm]
   Genes: EUBDOL_RS02355 or EUBDOL_RS04295

20. Phosphatidylethanolamine transport via ABC system (n-C14:1, periplasm)
   ATP [cytosol] + H2O [cytosol] + Phosphatidylethanolamine (ditetradec-7-enoyl, n-C14:1) [cytosol] => ADP [cytosol] + H+ [cytosol] + Phosphate [cytosol] + Phosphatidylethanolamine (ditetradec-7-enoyl, n-C14:1) [periplasm]
   Genes: EUBDOL_RS02355 or EUBDOL_RS04295

21. Phosphatidylethanolamine transport via ABC system (n-C16:0, periplasm)
   ATP [cytosol] + H2O [cytosol] + Phosphatidylethanolamine (dihexadecanoyl, n-C16:0) [cytosol] => ADP [cytosol] + H+ [cytosol] + Phosphate [cytosol] + Phosphatidylethanolamine (dihexadecanoyl, n-C16:0) [periplasm]
   Genes: EUBDOL_RS02355 or EUBDOL_RS06495 or EUBDOL_RS04295

22. Phosphatidylethanolamine transport via ABC system (n-C16:1, periplasm)
   ATP [cytosol] + H2O [cytosol] + Phosphatidylethanolamine (dihexadec-9enoyl, n-C16:1) [cytosol] => ADP [cytosol] + H+ [cytosol] + Phosphate [cytosol] + Phosphatidylethanolamine (dihexadec-9enoyl, n-C16:1) [periplasm]
   Genes: EUBDOL_RS02355 or EUBDOL_RS06495 or EUBDOL_RS04295

23. Phosphatidylethanolamine transport via ABC system (n-C18:0, periplasm)
   ATP [cytosol] + H2O [cytosol] + Phosphatidylethanolamine (dioctadecanoyl, n-C18:0) [cytosol] => ADP [cytosol] + H+ [cytosol] + Phosphate [cytosol] + Phosphatidylethanolamine (dioctadecanoyl, n-C18:0) [periplasm]
   Genes: EUBDOL_RS02355 or EUBDOL_RS06495 or EUBDOL_RS04295

24. Phosphatidylethanolamine transport via ABC system (n-C18:1, periplasm)
   ATP [cytosol] + H2O [cytosol] + Phosphatidylethanolamine (dioctadec-11-enoyl, n-C18:1) [cytosol] => ADP [cytosol] + H+ [cytosol] + Phosphate [cytosol] + Phosphatidylethanolamine (dioctadec-11-enoyl, n-C18:1) [periplasm]
   Genes: EUBDOL_RS02355 or EUBDOL_RS06495 or EUBDOL_RS04295

25. Putrescine transport via ABC system (periplasm), EC 3.6.3.31
   ATP [cytosol] + H2O [cytosol] + Putrescine [periplasm] => ADP [cytosol] + H+ [cytosol] + Phosphate [cytosol] + Putrescine [cytosol]
   Genes: EUBDOL_RS02690

26. Glutathione export via ABC system (cytoplasm to periplasm)
   ATP [cytosol] + Reduced glutathione [cytosol] + H2O [cytosol] => ADP [cytosol] + H+ [cytosol] + Phosphate [cytosol] + Reduced glutathione [periplasm]
   Genes: EUBDOL_RS06500

27. Reduced glutathione via ABC system (periplasm)
   ATP [cytosol] + H2O [cytosol] + Reduced glutathione [periplasm] => ADP [cytosol] + Reduced glutathione [cytosol] + H+ [cytosol] + Phosphate [cytosol]

Genes: EUBDOL_RS03315, EUBDOL_RS04825, EUBDOL_RS10085, ptsP, WP_040463831.1, EUBDOL_RS03750, EUBDOL_RS03765, EUBDOL_RS10615, EUBDOL_RS00830, EUBDOL_RS07220, EUBDOL_RS05170, EUBDOL_RS06500, EUBDOL_RS08730, EUBDOL_RS08735, EUBDOL_RS02355, EUBDOL_RS06495, EUBDOL_RS04295, EUBDOL_RS02690

Subsystem: Transport, Inner Membrane